Parabacteroides_sp__ASF519_SEED_model (gregmedlock/bagm): genome-scale metabolic model of Parabacteroides sp. ASF519
File 1235803.3.sbml in the GitHub repository gregmedlock/bagm.

The model has 1121 reactions, 1251 metabolites and 650 genes. Metabolites by compartment: cytosol_0 1159, extracellular_0 92.
The model file names no subsystems; reactions are grouped by the subsystem or pathway that their identifiers have in BiGG, VMH, KEGG or MetaCyc, so a group may be only a fragment of its pathway.

Subsystems (reactions, genes):
- Reactions with no subsystem: 325, 241
- Transport: 53, 35
- Purine metabolism: 50, 36
- Exchange and demand reactions: 49, 0
- Pyrimidine metabolism: 30, 31
- Porphyrin and chlorophyll metabolism: 24, 12
- Glycine, serine and threonine metabolism: 22, 26
- Fatty acid biosynthesis: 21, 12
- Arginine and proline metabolism: 20, 18
- Glycolysis / Gluconeogenesis: 18, 22
- Phenylalanine, tyrosine and tryptophan biosynthesis: 18, 17
- Lipopolysaccharide biosynthesis: 18, 13
- Amino sugar and nucleotide sugar metabolism: 17, 25
- Pentose and glucuronate interconversions: 15, 20
- Histidine metabolism: 15, 15
- Alanine, aspartate and glutamate metabolism: 15, 25
- Pentose phosphate pathway: 15, 21
- Terpenoid backbone biosynthesis: 14, 10
- Folate biosynthesis: 13, 12
- Starch and sucrose metabolism: 13, 27
- Nicotinate and nicotinamide metabolism: 13, 12
- Cysteine and methionine metabolism: 12, 15
- One carbon pool by folate: 12, 8
- Ubiquinone and other terpenoid-quinone biosynthesis: 12, 9
- Fructose and mannose metabolism: 11, 12
- Vitamin B6 metabolism: 11, 7
- Pantothenate and CoA biosynthesis: 11, 13
- Galactose metabolism: 11, 25
- Pyruvate metabolism: 11, 18
- Glyoxylate and dicarboxylate metabolism: 11, 13
- Citrate cycle (TCA cycle): 10, 11
- Propanoate metabolism: 9, 11
- Riboflavin metabolism: 9, 7
- Glycerophospholipid metabolism: 9, 7
- Inositol phosphate metabolism: 8, 7
- Peptidoglycan biosynthesis: 7, 5
- Streptomycin biosynthesis: 7, 17
- Thiamine metabolism: 7, 8
- Valine, leucine and isoleucine biosynthesis: 7, 6
- Lysine biosynthesis: 7, 4
- Primary bile acid biosynthesis: 6, 5
- Valine, leucine and isoleucine degradation: 6, 4
- beta-Alanine metabolism: 5, 9
- Naphthalene degradation: 5, 1
- Aminobenzoate degradation: 5, 5
- Phenylalanine metabolism: 5, 5
- Lysine degradation: 4, 3
- Methane metabolism: 4, 7
- Taurine and hypotaurine metabolism: 4, 4
- Ascorbate and aldarate metabolism: 4, 4
- Atrazine degradation: 4, 2
- Geraniol degradation: 4, 3
- D-Glutamine and D-glutamate metabolism: 4, 3
- Sphingolipid metabolism: 3, 32
- Limonene and pinene degradation: 3, 2
- Phosphonate and phosphinate metabolism: 3, 3
- Steroid biosynthesis: 3, 3
- Retinol metabolism: 3, 1
- Benzoate degradation: 3, 2
- Xylene degradation: 3, 2
- Carbon fixation in photosynthetic organisms: 3, 4
- Polycyclic aromatic hydrocarbon degradation: 3, 2
- Tryptophan metabolism: 3, 2
- Biosynthesis of 12-, 14- and 16-membered macrolides: 2, 1
- Carbon fixation pathways in prokaryotes: 2, 3
- Ether lipid metabolism: 2, 1
- Cyanoamino acid metabolism: 2, 2
- superpathway of chorismate metabolism: 2, 2
- Nitrogen metabolism: 2, 3
- Butanoate metabolism: 2, 6
- sophoraflavanone G biosynthesis: 2, 3
- Glutathione metabolism: 2, 3
- Biotin metabolism: 2, 2
- D-Alanine metabolism: 2, 1
- aerobic respiration I (cytochrome c): 2, 3
- Carotenoid biosynthesis: 2, 1
- Glycerolipid metabolism: 2, 3
- Zeatin biosynthesis: 2, 1
- long-chain fatty acid activation: 2, 5
- Drug metabolism - other enzymes: 2, 3
- Lipid A-core biosynthesis (E. coli K-12): 2, 0
- methylglyoxal degradation VI: 1, 1
- superpathway of purines degradation in plants: 1, 1
- superpathway of (Kdo)2-lipid A biosynthesis: 1, 1
- Ethylbenzene degradation: 1, 1
- 2-deoxy-D-glucose 6-phosphate degradation: 1, 1
- pyruvate fermentation to opines: 1, 1
- L-proline biosynthesis II (from arginine): 1, 2
- citrate lyase activation: 1, 1
- Clavulanic acid biosynthesis: 1, 1
- Lipoic acid metabolism: 1, 1
- Tyrosine metabolism: 1, 1
- succinoglycan biosynthesis: 1, 1
- Indole alkaloid biosynthesis: 1, 1
- DDT degradation: 1, 1
- Phenylpropanoid biosynthesis: 1, 2
- rubber biosynthesis: 1, 1
- heterolactic fermentation: 1, 1
- superpathway of phospholipid biosynthesis II (plants): 1, 1
- ATP biosynthesis: 1, 3
- Dioxin degradation: 1, 1
- Caprolactam degradation: 1, 1
- superpathway of methylglyoxal degradation: 1, 1
- lactose degradation II: 1, 25
- acetoin degradation: 1, 3
- L-lysine biosynthesis V: 1, 1
- Sesquiterpenoid and triterpenoid biosynthesis: 1, 1
- superpathway of cytosolic glycolysis (plants), pyruvate dehydrogenase and TCA cycle: 1, 1
- sedoheptulose bisphosphate bypass: 1, 2
- Glycosphingolipid biosynthesis - ganglio series: 1, 25
- L-cysteine degradation III: 1, 1
- pentose phosphate pathway (oxidative branch) I: 1, 1
- Monoterpenoid biosynthesis: 1, 1
- 2'-deoxymugineic acid phytosiderophore biosynthesis: 1, 1
- L-isoleucine degradation I: 1, 0
- L-leucine degradation I: 1, 0

Biomass reaction GramNegativeBiomass auto biomass: 0.00309647 NAD + 0.00309647 FAD + 0.427934 L-Alanine + 0.00309647 S-Adenosyl-L-methionine + 0.135407 GTP + 0.50987 Glycine + 0.00309647 Menaquinone 8 + 0.0792636 L-Histidine + DNA replication + 0.010648 phosphatidylethanolamine dioctadecanoyl + 0.154519 L-Phenylalanine + 0.200831 L-Aspartate + 0.00309647 Putrescine + 0.285438 L-Lysine + 0.010648 Anteisoheptadecanoylcardiolipin (B. subtilis) + 0.0250106 Peptidoglycan polymer (n subunits) + 0.00309647 fe3 + 0.00309647 Calomide + 0.00309647 Spermidine + 0.0841036 CTP + 0.0472019 L-Tryptophan + 0.246697 L-Arginine + 0.00309647 Pyridoxal phosphate + 0.010648 Diisoheptadecanoylphosphatidylglycerol + 0.179456 L-Serine + 0.200831 L-Asparagine + 0.010648 Dianteisoheptadecanoylphosphatidylglycerol + 0.00309647 CoA + 35.5403 H2O + 0.00309647 Siroheme + 0.127801 L-Methionine + 0.211073 L-Threonine + 0.00309647 Mg + 0.00309647 Cu2+ + 0.00309647 Zn2+ + 0.0139069 dCTP + 0.0250106 Bactoprenyl diphosphate + 0.0908319 UTP + 0.0250106 core oligosaccharide lipid A + 0.010648 Dianteisoheptadecanoylphosphatidylethanolamine + 0.00309647 K+ + 0.00309647 Cl- + 0.120677 L-Tyrosine + 40.1102 ATP + 0.0181366 dATP + 0.00309647 ACP + RNA transcription + Protein biosynthesis + 0.00309647 Ubiquinone-8 + 0.00309647 2-Demethylmenaquinone 8 + 0.00309647 GSH + 0.00309647 TPP + 0.00309647 Heme + 0.010648 Diisoheptadecanoylphosphatidylethanolamine + 0.00309647 Fe2+ + 0.00309647 Tetrahydrofolate + 0.219088 L-Glutamate + 0.375389 L-Leucine + 0.0139069 dGTP + 0.00309647 Sulfate + 0.010648 Stearoylcardiolipin (B. subtilis) + 0.184355 L-Proline + 0.0761465 L-Cysteine + 0.010648 Phosphatidylglycerol dioctadecanoyl + 0.00309647 Mn2+ + 0.00309647 10-Formyltetrahydrofolate + 0.00309647 Ca2+ + 0.010648 Isoheptadecanoylcardiolipin (B. subtilis) + 0.00309647 Co2+ + 0.00309647 5-Methyltetrahydrofolate + 0.219088 L-Glutamine + 0.00309647 NADP + 0.241799 L-Isoleucine + 0.352233 L-Valine + 0.00309647 Riboflavin + 0.0181366 TTP => 0.00309647 apo-ACP + 0.0250106 Peptidoglycan polymer (n-1 subunits) + 0.00309647 Cobinamide + Biomass + 39.9969 Phosphate + 40 H+ + 0.00309647 Dimethylbenzimidazole + 0.484605 PPi + 40 ADP